One subsystem of Model Exported from COBRA Toolbox (emilpaulitz/PCM), a genome-scale metabolic model of Arabidopsis thaliana: 4 reactions and 35 genes.

1. nicotinamide amidohydrolase, EC 3.5.1.19
   H2O, water + H+, proton + Nicotinamide -> Ammonia + Nicotinate  (chloroplast)
   Genes: GRMZM2G022192_T01.CDS or GRMZM5G819320_T01.CDS or GRMZM2G022192_T03.CDS or GRMZM5G819320_T02.CDS or GRMZM2G022192_T02.CDS or GRMZM2G443495_T02.CDS or GRMZM2G053466_T07.CDS or GRMZM2G169087_T01.CDS or GRMZM2G117614_T01.CDS or GRMZM2G053466_T08.CDS or GRMZM2G117614_T04.CDS or GRMZM2G111309_T01.CDS or GRMZM2G053466_T04.CDS or GRMZM2G443495_T04.CDS or GRMZM2G443495_T05.CDS or GRMZM2G159542_T02.CDS or GRMZM2G117614_T03.CDS or GRMZM2G443495_T01.CDS or GRMZM2G053466_T03.CDS or GRMZM2G159542_T01.CDS or GRMZM2G053466_T01.CDS or GRMZM2G053466_T02.CDS or GRMZM2G103825_T01.CDS or GRMZM2G023023_T01.CDS or GRMZM2G053466_T06.CDS or GRMZM2G443495_T03.CDS or GRMZM2G117614_T02.CDS or GRMZM2G053466_T05.CDS
   Note: Evidence and GPR from Uniprot or BRENDA

2. 5-phospho-alpha-D-ribose 1-diphosphate:nicotinate ligase (ADP, diphosphate-forming), EC 6.3.4.21
   H2O, water + Adenosine 5-triphosphate + 5-Phosphoribosyl 1-pyrophosphate + Nicotinate -> Adenosine 5-diphosphate + Orthophosphate + Diphosphate, Pyrophosphate + H+, proton + Nicotinic acid ribonucleotide  (chloroplast)
   Genes: Potri.007G045400 or Potri.005G139800
   Note: Evidence and GPR from Uniprot or BRENDA

3. ATP:nicotinamide-nucleotide adenylyltransferase, EC 2.7.7.1, 2.7.7.18
   Adenosine 5-triphosphate + H+, proton + Nicotinic acid ribonucleotide -> Diphosphate, Pyrophosphate + Deamino-NAD+  (chloroplast)
   Genes: Potri.005G032300 or Potri.013G021900 or Potri.T047200
   Note: Evidence and GPR from Uniprot or BRENDA

4. deamido-NAD+:L-glutamine amido-ligase (AMP-forming), EC 6.3.5.1
   H2O, water + Adenosine 5-triphosphate + Glutamine + Deamino-NAD+ -> NAD+ + Diphosphate, Pyrophosphate + Adenosine 5-monophosphate + Glutamate + H+, proton  (chloroplast)
   Genes: Potri.003G143700 or Potri.001G087400
   Note: Evidence and GPR from Uniprot or BRENDA

Genes: GRMZM2G022192_T01.CDS, GRMZM5G819320_T01.CDS, GRMZM2G022192_T03.CDS, GRMZM5G819320_T02.CDS, GRMZM2G022192_T02.CDS, GRMZM2G443495_T02.CDS, GRMZM2G053466_T07.CDS, GRMZM2G169087_T01.CDS, GRMZM2G117614_T01.CDS, GRMZM2G053466_T08.CDS, GRMZM2G117614_T04.CDS, GRMZM2G111309_T01.CDS, GRMZM2G053466_T04.CDS, GRMZM2G443495_T04.CDS, GRMZM2G443495_T05.CDS, GRMZM2G159542_T02.CDS, GRMZM2G117614_T03.CDS, GRMZM2G443495_T01.CDS, GRMZM2G053466_T03.CDS, GRMZM2G159542_T01.CDS, GRMZM2G053466_T01.CDS, GRMZM2G053466_T02.CDS, GRMZM2G103825_T01.CDS, GRMZM2G023023_T01.CDS, GRMZM2G053466_T06.CDS, GRMZM2G443495_T03.CDS, GRMZM2G117614_T02.CDS, GRMZM2G053466_T05.CDS, Potri.003G143700, Potri.001G087400, Potri.007G045400, Potri.005G139800, Potri.005G032300, Potri.013G021900, Potri.T047200

Subsystem: MetaCyc:NAD salvage pathway V (PNC V cycle)